One subsystem of Pelethosoma_merdigallinarum_corn_gapFilled_adapted (ParkinsonLab/Chicken_microbiome), a genome-scale metabolic model of an organism or community that the file does not name: 32 reactions and 2 genes.
The model file names no subsystems; reactions are grouped by the subsystem or pathway that their identifiers have in BiGG, VMH, KEGG or MetaCyc, so a group may be only a fragment of its pathway.

1. Butyryl-[acyl-carrier protein]:malonyl-CoA C-acyltransferase(decarboxylating, oxoacyl- and enoyl-reducing), EC 2.3.1.85, 2.3.1.86
   H+ + NADH + But-2-enoyl-[acyl-carrier protein] → NAD + Butyryl-ACP  (cytosol)
   Genes: k141_293_10312_9491
   KEGG R04429; MetaNetX MNXR108883

2. butyryl-[acyl-carrier protein]:malonyl-[acyl-carrier-protein] C-acyltransferase (decarboxylating), EC 2.3.1.85, 2.3.1.86
   H+ + Butyryl-ACP + Malonyl-acyl-carrierprotein- → CO2 + 3-Oxohexanoyl-[acp] + ACP  (cytosol)
   Genes: k141_293_10312_9491
   KEGG R04952; MetaNetX MNXR109245

3. (3R)-3-Hydroxyhexanoyl-[acyl-carrier-protein]:NADP+ oxidoreductase, EC 2.3.1.85, 2.3.1.86
   NADP + D-3-Hydroxyhexanoyl-[acp] ⇌ H+ + NADPH + 3-Oxohexanoyl-[acp]  (cytosol)
   Genes: k141_293_10312_9491
   KEGG R04953; MetaNetX MNXR94952

4. Dodecanoyl-[acyl-carrier protein]:malonyl-CoA C-acyltransferase(decarboxylating, oxoacyl- and enoyl-reducing), EC 2.3.1.85, 2.3.1.86
   H+ + NADH + (2E)-Dodecenoyl-[acp] → NAD + Dodecanoyl-ACP  (cytosol)
   Genes: k141_293_10312_9491
   KEGG R04724; MetaNetX MNXR109080

5. dodecanoyl-[acyl-carrier-protein]:malonyl-[acyl-carrier-protein] C-acyltransferase (decarboxylating), EC 2.3.1.85, 2.3.1.86
   H+ + Dodecanoyl-ACP + Malonyl-acyl-carrierprotein- → CO2 + 3-oxotetradecanoyl-acp + ACP  (cytosol)
   Genes: k141_293_10312_9491
   KEGG R04726; MetaNetX MNXR109082

6. (3R)-3-Hydroxytetradecanoyl-[acyl-carrier-protein]:NADP+ oxidoreductase, EC 2.3.1.85, 2.3.1.86
   NADP + HMA ⇌ H+ + NADPH + 3-oxotetradecanoyl-acp  (cytosol)
   Genes: k141_293_10312_9491
   KEGG R04566; MetaNetX MNXR94944

7. Dodecanoyl-[acyl-carrier-protein] hydrolase, EC 3.1.2.21
   H2O + Dodecanoyl-ACP → H+ + ACP + ddca  (cytosol)
   Genes: k141_234_9393_11558
   KEGG R04014; MetaNetX MNXR108591

8. (3R)-3-Hydroxybutanoyl-[acyl-carrier-protein] hydro-lyase, EC 2.3.1.85, 2.3.1.86
   D-3-Hydroxyhexanoyl-[acp] ⇌ H2O + (2E)-Hexenoyl-[acp]  (cytosol)
   Genes: k141_293_10312_9491
   KEGG R04954; MetaNetX MNXR94887

9. Hexanoyl-[acyl-carrier protein]:malonyl-CoA C-acyltransferase(decarboxylating, oxoacyl- and enoyl-reducing), EC 2.3.1.85, 2.3.1.86
   H+ + NADH + (2E)-Hexenoyl-[acp] → NAD + Hexanoyl-ACP  (cytosol)
   Genes: k141_293_10312_9491
   KEGG R04955; MetaNetX MNXR109246

10. hexanoyl-[acyl-carrier protein]:malonyl-[acyl-carrier-protein] C-acyltransferase (decarboxylating), EC 2.3.1.85, 2.3.1.86
   H+ + Hexanoyl-ACP + Malonyl-acyl-carrierprotein- → CO2 + 3-oxooctanoyl-acp + ACP  (cytosol)
   Genes: k141_293_10312_9491
   KEGG R04957; MetaNetX MNXR109248

11. (3R)-3-Hydroxyoctanoyl-[acyl-carrier-protein]:NADP+ oxidoreductase, EC 2.3.1.85, 2.3.1.86
   NADP + (R)-3-Hydroxyoctanoyl-[acyl-carrier protein] ⇌ H+ + NADPH + 3-oxooctanoyl-acp  (cytosol)
   Genes: k141_293_10312_9491
   KEGG R04536; MetaNetX MNXR94953

12. (3R)-3-Hydroxypalmitoyl-[acyl-carrier-protein] hydro-lyase, EC 2.3.1.85, 2.3.1.86
   R-3-hydroxypalmitoyl-acyl-carrierprotein- ⇌ H2O + (2E)-Hexadecenoyl-[acp]  (cytosol)
   Genes: k141_293_10312_9491
   KEGG R04544; MetaNetX MNXR94881

13. Hexadecanoyl-[acyl-carrier protein]:malonyl-CoA C-acyltransferase(decarboxylating, oxoacyl- and enoyl-reducing), EC 2.3.1.85, 2.3.1.86
   H+ + NADH + (2E)-Hexadecenoyl-[acp] → NAD + hexadecanoyl-acp  (cytosol)
   Genes: k141_293_10312_9491
   KEGG R04969; MetaNetX MNXR109258

14. (3R)-3-Hydroxybutanoyl-[acyl-carrier-protein] hydro-lyase, EC 2.3.1.85, 2.3.1.86
   (R)-3-Hydroxyoctanoyl-[acyl-carrier protein] → H2O + (2E)-Octenoyl-[acp]  (cytosol)
   Genes: k141_293_10312_9491
   KEGG R04537; MetaNetX MNXR94888

15. Octanoyl-[acyl-carrier protein]:malonyl-CoA C-acyltransferase(decarboxylating, oxoacyl- and enoyl-reducing), EC 2.3.1.85, 2.3.1.86
   H+ + NADH + (2E)-Octenoyl-[acp] → NAD + Octanoyl-ACP  (cytosol)
   Genes: k141_293_10312_9491
   KEGG R04958; MetaNetX MNXR109249

16. Octanoyl-[acyl-carrier protein]:malonyl-[acyl-carrier-protein] C-acyltransferase (decarboxylating), EC 2.3.1.85, 2.3.1.86
   H+ + Octanoyl-ACP + Malonyl-acyl-carrierprotein- → CO2 + 3-oxodecanoyl-acp + ACP  (cytosol)
   Genes: k141_293_10312_9491
   KEGG R04960; MetaNetX MNXR109251

17. (3R)-3-Hydroxydecanoyl-[acyl-carrier-protein]:NADP+ oxidoreductase, EC 2.3.1.85, 2.3.1.86
   H+ + NADPH + 3-oxodecanoyl-acp → NADP + (R)-3-Hydroxydecanoyl-[acyl-carrier protein]  (cytosol)
   Genes: k141_293_10312_9491
   KEGG R04534; MetaNetX MNXR94941

18. (3R)-3-Hydroxybutanoyl-[acyl-carrier-protein] hydro-lyase, EC 2.3.1.85, 2.3.1.86
   (R)-3-Hydroxydecanoyl-[acyl-carrier protein] ⇌ H2O + (2E)-Decenoyl-[acp]  (cytosol)
   Genes: k141_293_10312_9491
   KEGG R04535; MetaNetX MNXR94876

19. Decanoyl-[acyl-carrier protein]:malonyl-CoA C-acyltransferase(decarboxylating, oxoacyl- and enoyl-reducing), EC 2.3.1.85, 2.3.1.86
   H+ + NADH + (2E)-Decenoyl-[acp] → NAD + Decanoyl-ACP  (cytosol)
   Genes: k141_293_10312_9491
   KEGG R04961; MetaNetX MNXR109252

20. Decanoyl-[acyl-carrier protein]:malonyl-[acyl-carrier-protein] C-acyltransferase (decarboxylating), EC 2.3.1.85, 2.3.1.86
   H+ + Decanoyl-ACP + Malonyl-acyl-carrierprotein- → CO2 + 3-oxododecanoyl-acp + ACP  (cytosol)
   Genes: k141_293_10312_9491
   KEGG R04963; MetaNetX MNXR109254

21. (3R)-3-Hydroxydodecanoyl-[acyl-carrier-protein]:NADP+ oxidoreductase, EC 2.3.1.85, 2.3.1.86
   NADP + D-3-Hydroxydodecanoyl-[acp] ⇌ H+ + NADPH + 3-oxododecanoyl-acp  (cytosol)
   Genes: k141_293_10312_9491
   KEGG R04964; MetaNetX MNXR94942

22. fatty-acyl-ACP hydrolase, EC 3.1.2.14
   H2O + Decanoyl-ACP → H+ + ACP + Decanoate  (cytosol)
   KEGG R08158; MetaNetX MNXR111735

23. fatty-acyl-ACP hydrolase, EC 3.1.2.14
   H2O + Octanoyl-ACP → H+ + ACP + octanoate  (cytosol)
   KEGG R08157; MetaNetX MNXR111734

24. (3R)-3-Hydroxypalmitoyl-[acyl-carrier-protein] hydro-lyase, EC 2.3.1.85, 2.3.1.86
   HMA ⇌ H2O + (2E)-Tetradecenoyl-[acp]  (cytosol)
   Genes: k141_293_10312_9491
   KEGG R04568; MetaNetX MNXR94879

25. Tetradecanoyl-[acyl-carrier protein]:malonyl-CoA C-acyltransferase(decarboxylating, oxoacyl- and enoyl-reducing), EC 2.3.1.85, 2.3.1.86
   H+ + NADH + (2E)-Tetradecenoyl-[acp] → NAD + Myristoyl-ACP  (cytosol)
   Genes: k141_293_10312_9491
   KEGG R04966; MetaNetX MNXR109255

26. Tetradecanoyl-[acyl-carrier protein]:malonyl-[acyl-carrier-protein] C-acyltransferase (decarboxylating), EC 2.3.1.85, 2.3.1.86
   H+ + Myristoyl-ACP + Malonyl-acyl-carrierprotein- → CO2 + 3-oxohexadecanoyl-acp + ACP  (cytosol)
   Genes: k141_293_10312_9491
   KEGG R04968; MetaNetX MNXR109257

27. (3R)-3-Hydroxypalmitoyl-[acyl-carrier-protein]:NADP+ oxidoreductase, EC 2.3.1.85, 2.3.1.86
   NADP + R-3-hydroxypalmitoyl-acyl-carrierprotein- ⇌ H+ + NADPH + 3-oxohexadecanoyl-acp  (cytosol)
   Genes: k141_293_10312_9491
   KEGG R04543; MetaNetX MNXR94946

28. fatty-acyl-ACP hydrolase, EC 3.1.2.14
   H2O + Myristoyl-ACP → H+ + ACP + Myristic acid  (cytosol)
   KEGG R08159; MetaNetX MNXR111736

29. (3R)-3-Hydroxybutanoyl-[acyl-carrier protein]:NADP+ oxidoreductase, EC 2.3.1.85, 2.3.1.86
   NADP + (R)-3-Hydroxybutanoyl-[acyl-carrier protein] ⇌ H+ + NADPH + Acetoacetyl-ACP  (cytosol)
   Genes: k141_293_10312_9491
   KEGG R04533; MetaNetX MNXR94951

30. Acyl-[acyl-carrier-protein]:malonyl-[acyl-carrier-protein] C-acyltransferase (decarboxylating), EC 2.3.1.85, 2.3.1.86
   H+ + Malonyl-acyl-carrierprotein- + Acetyl-ACP → CO2 + Acetoacetyl-ACP + ACP  (cytosol)
   Genes: k141_293_10312_9491
   KEGG R04355; MetaNetX MNXR100912

31. fatty-acyl-ACP hydrolase, EC 3.1.2.14
   H2O + Octadecanoyl-ACP → H+ + ACP + ocdca  (cytosol)

32. RXN-9548, EC 3.1.2.14
   H2O + Stearoyl-[acyl-carrier protein] → H+ + ACP + ocdca  (cytosol)

Genes: k141_293_10312_9491, k141_234_9393_11558

Subsystem: palmitate biosynthesis II (type II fatty acid synthase)